2021361.5 (emmamglass/Gardnerella_Pangenome): Pantothenate and CoA biosynthesis
Organism: Bifidobacteriaceae bacterium NR017
8 reactions and 6 genes.
The model file names no subsystems; reactions are grouped by the subsystem or pathway that their identifiers have in BiGG, VMH, KEGG or MetaCyc, so a group may be only a fragment of its pathway.
The model names genes by KEGG entries, such as gva:HMPREF0424_1063. These are probably homologs, not this organism's own genes.

1. ATP:pantothenate 4'-phosphotransferase, EC 2.7.1.33, 2.7.1.34
   Pantetheine + ATP <=> Phosphopantetheine + ADP + H+  (cytosol)
   Genes: gva:HMPREF0424_1063

2. Pantetheine-Phosphate Adenylyltransferase, EC 2.7.7.3
   Phosphopantetheine + ATP => PPi + Dephospho-CoA  (cytosol)
   Genes: gva:HMPREF0424_0332

3. Dephospho-Coa Kinase, EC 2.7.1.24
   Dephospho-CoA + ATP => ADP + CoA + H+  (cytosol)
   Genes: gva:HMPREF0424_0605

4. ATP:pantothenate 4'-phosphotransferase, EC 2.7.1.33
   PAN + ATP <=> 4-phosphopantothenate + ADP + H+  (cytosol)
   Genes: gva:HMPREF0424_1063

5. ATP:pantothenate 4'-phosphotransferase, EC 2.7.1.33
   N-Pantothenoylcysteine + ATP <=> (R)-4'-Phosphopantothenoyl-L-cysteine + ADP + H+  (cytosol)
   Genes: gva:HMPREF0424_1063

6. (R)-Pantoate:NADP+ 2-oxidoreductase, EC 1.1.1.169
   Pantoate + NADP <=> 2-Dehydropantoate + NADPH + H+  (cytosol)
   Genes: gva:HMPREF0424_1333

7. Acetolactate Synthase, EC 2.2.1.6
   2 Pyruvate + H+ => ALCTT + CO2  (cytosol)
   Genes: gva:HMPREF0424_1043

8. CoA:apo-[acyl-carrier-protein] pantetheinephosphotransferase, EC 2.7.8.-, 2.7.8.7
   apo-ACP + CoA <=> Adenosine 3-5-bisphosphate + ACP  (cytosol)
   Genes: gva:HMPREF0424_1194

Genes: gva:HMPREF0424_0605, gva:HMPREF0424_0332, gva:HMPREF0424_1063, gva:HMPREF0424_1333, gva:HMPREF0424_1043, gva:HMPREF0424_1194